One subsystem of 1659.4 (emmamglass/Bacterial_Pathogens_GENRE_Database), a genome-scale metabolic model of Actinomyces israelii: 5 reactions and 8 genes.
The model file names no subsystems; reactions are grouped by the subsystem or pathway that their identifiers have in BiGG, VMH, KEGG or MetaCyc, so a group may be only a fragment of its pathway.
Gene identifiers with a prefix, such as air:NCTC12972_00591, appear to be sequence matches in KEGG and can belong to other species.

1. 2-Hydroxybutyrate:NAD+ oxidoreductase, EC 1.1.1.27
   2-Hydroxybutyrate + NAD <-> NADH + H+ + 2-Oxobutyrate  (cytosol)
   Genes: air:NCTC12972_00591

2. 2-oxobutanoate:ferredoxin 2-oxidoreductase (CoA-propanoylating), EC 1.2.7.1, 1.2.7.2
   2-Oxobutyrate + CoA + 2 Oxidizedferredoxin <-> Propionyl-CoA + CO2 + H+ + 2 Reducedferredoxin  (cytosol)
   Genes: air:NCTC12972_00900 or air:NCTC12972_00898 or air:NCTC12972_00899

3. PTAALT-RXN, EC 2.3.1.-, 2.3.1.222, 2.3.1.8
   Phosphate + Propionyl-CoA <-> CoA + Propionyl phosphate  (cytosol)
   Genes: air:NCTC12972_01370

4. ATP:propanoate phosphotransferase, EC 2.7.2.1, 2.7.2.15
   Propionate + ATP <-> Propionyl phosphate + ADP  (cytosol)
   Genes: air:NCTC12972_01371

5. 2-Oxobutanoate formate lyase, EC 2.3.1.-, 2.3.1.54
   CoA + 2-Oxobutyrate <-> Formate + Propionyl-CoA  (cytosol)
   Genes: air:NCTC12972_00742 or air:NCTC12972_00741

Subsystem: Propanoate metabolism